AGORA2 Staphylococcus epidermidis AU12 03: Phenylpropanoid biosynthesis
Organism: Staphylococcus epidermidis AU12 03
4 reactions and 2 genes.

- Coniferaldehyde + H2O + NADP+ <-> Ferulate + 2 H+ + NADPH in the cytosol. Coniferyl aldehyde:NADP oxidoreductase, encoded by hemA or B440_RS10295.
- Coniferaldehyde + H2O + NAD+ <-> Ferulate + 2 H+ + NADH in the cytosol. Coniferyl aldehyde:NAD oxidoreductase, encoded by B440_RS10295 or hemA.
- H2O + NADP+ + Sinapaldehyde <-> 2 H+ + NADPH + Sinapate in the cytosol. sinapoyl aldehyde:NADP oxidoreductase, encoded by hemA or B440_RS10295.
- H2O + NAD+ + Sinapaldehyde <-> 2 H+ + NADH + Sinapate in the cytosol. sinapoyl aldehyde:NAD oxidoreductase, encoded by B440_RS10295 or hemA.